One subsystem of Model Exported from COBRA Toolbox (emilpaulitz/PCM), a genome-scale metabolic model of an organism or community that the file does not name: 45 reactions and 23 genes.

- H2O, water + 2 Adenosine 5-triphosphate + Glutamine + Bicarbonate + 3.20594 prot_G00214 + 1.16155 prot_G00915 -> 2 Adenosine 5-diphosphate + Orthophosphate + Glutamate + 2 H+, proton + Carbamoyl phosphate in the chloroplast. CBP synthase (EC 6.3.5.5), encoded by ATAre_1_1G36360 and ATAre_1_3G27160. Rhea 18633, 18634; KEGG R00575; MetaNetX MNXR96485.
- Adenosine 5-diphosphate + N-Acetyl-L-glutamate 5-phosphate + 0.04492 prot_G00913 -> Adenosine 5-triphosphate + H+, proton + N-Acetyl-L-glutamate in the chloroplast. ATP:N-acetyl-L-glutamate 5-phosphotransferase (reversible) (EC 2.7.2.8), encoded by ATAre_1_3G52430. Rhea 14629, 14630; KEGG R02649; MetaNetX MNXR95256.
- H2O, water + 2 Adenosine 5-triphosphate + Glutamine + Bicarbonate + 3.20594 prot_G00214 + 1.25706 prot_G00773 -> 2 Adenosine 5-diphosphate + Orthophosphate + Glutamate + 2 H+, proton + Carbamoyl phosphate in the chloroplast. CBP synthase (EC 6.3.5.5), encoded by ATAre_1_1G36360 and ATAre_1_3G36590. Rhea 18633, 18634; KEGG R00575; MetaNetX MNXR96485.
- H2O, water + Glutamate + NAD+ + 0.414779 prot_Q9LV03 -> NADH + alpha-Ketoglutarate, 2-Oxoglutarate + H+, proton + Ammonia in the chloroplast. L-glutamate:NAD+ oxidoreductase (deaminating) (EC 1.4.1.14, 1.4.1.2, 1.4.1.3), encoded by At5g53460. Rhea 15133, 15134; KEGG R00243; MetaNetX MNXR144972. Imported from aragem model, gpr from Uniprot
- NADH + alpha-Ketoglutarate, 2-Oxoglutarate + H+, proton + Ammonia + 0.168154 prot_Q9LV03 -> H2O, water + Glutamate + NAD+ in the chloroplast. L-glutamate:NAD+ oxidoreductase (deaminating) (reversible) (EC 1.4.1.14, 1.4.1.2, 1.4.1.3), encoded by At5g53460. Rhea 15133, 15134; KEGG R00243; MetaNetX MNXR144972. Imported from aragem model, gpr from Uniprot
- H2O, water + 2 Adenosine 5-triphosphate + CO2, carbon dioxide + Ammonia + 6.30003 prot_Q42601 -> 2 Adenosine 5-diphosphate + Orthophosphate + 3 H+, proton + Carbamoyl phosphate in the chloroplast. carbon-dioxide:ammonia ligase (ADP-forming,carbamate-phosphorylating) (EC 6.3.4.16), encoded by At1g29900. KEGG R00149; MetaNetX MNXR96884. Imported from aragem model, gpr from Uniprot
- NADPH + alpha-Ketoglutarate, 2-Oxoglutarate + H+, proton + Ammonia + 0.448197 prot_standard -> H2O, water + NADP+ + Glutamate in the chloroplast. L-glutamate:NADP+ oxidoreductase (deaminating) (reversible) (EC 1.4.1.13, 1.4.1.3, 1.4.1.4), no gene assigned. Rhea 11612, 11613; KEGG R00248; MetaNetX MNXR100086. Imported from aragem model, gpr from Uniprot
- H2O, water + NADP+ + Glutamate + 0.448197 prot_standard -> NADPH + alpha-Ketoglutarate, 2-Oxoglutarate + H+, proton + Ammonia in the chloroplast. L-glutamate:NADP+ oxidoreductase (deaminating) (EC 1.4.1.13, 1.4.1.3, 1.4.1.4), no gene assigned. Rhea 11612, 11613; KEGG R00248; MetaNetX MNXR100086. Imported from aragem model, gpr from Uniprot
- alpha-Ketoglutarate, 2-Oxoglutarate + Aspartate + 0.0205439 prot_G00609 -> Glutamate + Oxaloacetate in the chloroplast. L-Aspartate:2-oxoglutarate aminotransferase (EC 2.6.1.1), encoded by ATAre_1_2G21560. Rhea 21824, 21825; KEGG R00355; MetaNetX MNXR192556.
- [FA0705] CoA 2:0 [Acetyl coenzyme A] + Glutamate + H+, proton + 23.9241 prot_Q84JF4 -> N-Acetyl-L-glutamate + CoA in the chloroplast. acetyl-CoA:L-glutamate N-acetyltransferase (EC 2.3.1.1), encoded by At2g22910. Rhea 24292, 24293; KEGG R00259; MetaNetX MNXR190531.
- N-Acetyl-L-glutamate + CoA + 23.9241 prot_Q84JF4 -> [FA0705] CoA 2:0 [Acetyl coenzyme A] + Glutamate + H+, proton in the chloroplast. acetyl-CoA:L-glutamate N-acetyltransferase (reversible) (EC 2.3.1.1), encoded by At2g22910. Rhea 24292, 24293; KEGG R00259; MetaNetX MNXR190531.
- [FA0705] CoA 2:0 [Acetyl coenzyme A] + Glutamate + H+, proton + 17.3483 prot_Q9ZUR7 -> N-Acetyl-L-glutamate + CoA in the chloroplast. acetyl-CoA:L-glutamate N-acetyltransferase (EC 2.3.1.1), encoded by At2g37500. Rhea 24292, 24293; KEGG R00259; MetaNetX MNXR190531.
- N-Acetyl-L-glutamate + CoA + 17.3483 prot_Q9ZUR7 -> [FA0705] CoA 2:0 [Acetyl coenzyme A] + Glutamate + H+, proton in the chloroplast. acetyl-CoA:L-glutamate N-acetyltransferase (reversible) (EC 2.3.1.1), encoded by At2g37500. Rhea 24292, 24293; KEGG R00259; MetaNetX MNXR190531.
- [FA0705] CoA 2:0 [Acetyl coenzyme A] + Glutamate + H+, proton + 24.0011 prot_B5X4Z4 -> N-Acetyl-L-glutamate + CoA in the chloroplast. acetyl-CoA:L-glutamate N-acetyltransferase (EC 2.3.1.1), encoded by At4g37670. Rhea 24292, 24293; KEGG R00259; MetaNetX MNXR190531.
- N-Acetyl-L-glutamate + CoA + 24.0011 prot_B5X4Z4 -> [FA0705] CoA 2:0 [Acetyl coenzyme A] + Glutamate + H+, proton in the chloroplast. acetyl-CoA:L-glutamate N-acetyltransferase (reversible) (EC 2.3.1.1), encoded by At4g37670. Rhea 24292, 24293; KEGG R00259; MetaNetX MNXR190531.
- Glutamate + Oxaloacetate + 0.0205439 prot_G00609 -> alpha-Ketoglutarate, 2-Oxoglutarate + Aspartate in the chloroplast. L-Aspartate:2-oxoglutarate aminotransferase (reversible) (EC 2.6.1.1), encoded by ATAre_1_2G21560. Rhea 21824, 21825; KEGG R00355; MetaNetX MNXR192556.
- alpha-Ketoglutarate, 2-Oxoglutarate + Aspartate + 0.0206064 prot_G01147 -> Glutamate + Oxaloacetate in the chloroplast. L-Aspartate:2-oxoglutarate aminotransferase (EC 2.6.1.1), encoded by ATAre_1_4G38550. Rhea 21824, 21825; KEGG R00355; MetaNetX MNXR192556.
- Glutamate + Oxaloacetate + 0.0206064 prot_G01147 -> alpha-Ketoglutarate, 2-Oxoglutarate + Aspartate in the chloroplast. L-Aspartate:2-oxoglutarate aminotransferase (reversible) (EC 2.6.1.1), encoded by ATAre_1_4G38550. Rhea 21824, 21825; KEGG R00355; MetaNetX MNXR192556.
- alpha-Ketoglutarate, 2-Oxoglutarate + L-Ornithine + H+, proton + 0.448197 prot_standard -> Glutamate + L-glutamic in the chloroplast. L-ornithine:2-oxo-acid aminotransferase (EC 2.6.1.13), no gene assigned. Rhea 25160, 25161; KEGG R00667; MetaNetX MNXR102220. Evidence and GPR from Uniprot or BRENDA
- Glutamate + L-glutamic + 0.448197 prot_standard -> alpha-Ketoglutarate, 2-Oxoglutarate + L-Ornithine + H+, proton in the chloroplast. L-ornithine:2-oxo-acid aminotransferase (reversible) (EC 2.6.1.13), no gene assigned. Rhea 25160, 25161; KEGG R00667; MetaNetX MNXR102220. Evidence and GPR from Uniprot or BRENDA
- alpha-Ketoglutarate, 2-Oxoglutarate + H+, proton + N-Acetylornithine + 7.26935 prot_G00012 -> Glutamate + N-Acetyl-L-glutamate 5-semialdehyde in the chloroplast. N2-Acetyl-L-ornithine:2-oxoglutarate aminotransferase (EC 2.6.1.11), encoded by ATAre_1_1G71460. Rhea 18049, 18050; KEGG R02283; MetaNetX MNXR95388.
- Glutamate + H+, proton + N-Acetylornithine + 0.448197 prot_standard -> L-Ornithine + N-Acetyl-L-glutamate in the chloroplast. N2-Acetyl-L-ornithine:L-glutamate N-acetyltransferase (EC 2.3.1.35), no gene assigned. Rhea 15349, 15350; KEGG R02282; MetaNetX MNXR102221.
- L-Ornithine + Urea + 0.00931979 prot_Q9ZPF5 -> H2O, water + L-Arginine in the chloroplast. L-arginine amidinohydrolase (reversible) (EC 3.5.3.1), encoded by At4g08870. Rhea 20569, 20570; KEGG R00551; MetaNetX MNXR95945. Imported from aragem model, gpr from Uniprot
- H2O, water + Glutamine + 2.9571 prot_G00565 -> Glutamate + Ammonia in the chloroplast. L-glutamine amidohydrolase (EC 1.4.7.1, 2.6.1.85, 6.3.4.2, 6.3.5.5), encoded by ATAre_1_2G27540. Rhea 15889, 15890; KEGG R00256; MetaNetX MNXR100030.
- Glutamate + N-Acetyl-L-glutamate 5-semialdehyde + 7.26935 prot_G00012 -> alpha-Ketoglutarate, 2-Oxoglutarate + H+, proton + N-Acetylornithine in the chloroplast. N2-Acetyl-L-ornithine:2-oxoglutarate aminotransferase (reversible) (EC 2.6.1.11), encoded by ATAre_1_1G71460. Rhea 18049, 18050; KEGG R02283; MetaNetX MNXR95388.
- L-Arginine + 2 H+, proton + Fumarate + 0.00456731 prot_G01378 -> N-(L-Arginino)succinate in the chloroplast. 2-(Nomega-L-arginino)succinate arginine-lyase (fumarate-forming) (reversible) (EC 4.3.2.1), encoded by ATAre_1_5G19120. Rhea 24020, 24021; KEGG R01086; MetaNetX MNXR138059.
- N-(L-Arginino)succinate + 0.00456731 prot_G01378 -> L-Arginine + 2 H+, proton + Fumarate in the chloroplast. 2-(Nomega-L-arginino)succinate arginine-lyase (fumarate-forming) (EC 4.3.2.1), encoded by ATAre_1_5G19120. Rhea 24020, 24021; KEGG R01086; MetaNetX MNXR138059.
- H2O, water + L-Arginine + 0.00931979 prot_Q9ZPF5 -> L-Ornithine + Urea in the chloroplast. L-arginine amidinohydrolase (EC 3.5.3.1), encoded by At4g08870. Rhea 20569, 20570; KEGG R00551; MetaNetX MNXR95945. Imported from aragem model, gpr from Uniprot
- L-Ornithine + Carbamoyl phosphate + 0.0126741 prot_G00107 -> Orthophosphate + L-Citrulline in the chloroplast. Carbamoyl-phosphate:L-ornithine carbamoyltransferase (EC 2.1.3.3), encoded by ATAre_1_1G66460. Rhea 19513, 19514; KEGG R01398; MetaNetX MNXR102137.
- Orthophosphate + L-Citrulline + 0.105617 prot_G00107 -> L-Ornithine + Carbamoyl phosphate in the chloroplast. Carbamoyl-phosphate:L-ornithine carbamoyltransferase (reversible) (EC 2.1.3.3), encoded by ATAre_1_1G66460. Rhea 19513, 19514; KEGG R01398; MetaNetX MNXR102137.
- Adenosine 5-triphosphate + Aspartate + L-Citrulline + 0.723684 prot_G01182 -> Adenosine 5-monophosphate + Diphosphate, Pyrophosphate + N-(L-Arginino)succinate in the chloroplast. L-Citrulline:L-aspartate ligase (AMP-forming) (EC 6.3.4.5), encoded by ATAre_1_4G31470. Rhea 10932, 10933; KEGG R01954; MetaNetX MNXR138060.
- L-Arginine + 1.92361 prot_Q9SI64 -> Agmatine + CO2, carbon dioxide in the chloroplast. L-arginine carboxy-lyase (agmatine-forming) (EC 4.1.1.19), encoded by At2g16500. Rhea 17641, 17642; KEGG R00566; MetaNetX MNXR95940. Imported from aragem model, gpr from Uniprot
- H2O, water + Agmatine + 3.51667 prot_Q9ZPF5 -> Urea + Putrescine in the chloroplast. agmatine amidinohydrolase (EC 3.5.3.11), encoded by At4g08870. Rhea 13929, 13930; KEGG R01157; MetaNetX MNXR95554. Imported from aragem model, gpr from Uniprot
- L-Arginine + 1.94997 prot_O23141 -> Agmatine + CO2, carbon dioxide in the chloroplast. L-arginine carboxy-lyase (agmatine-forming) (EC 4.1.1.19), encoded by At4g34710. Rhea 17641, 17642; KEGG R00566; MetaNetX MNXR95940. Imported from aragem model, gpr from Uniprot
- NADPH + 2 H+, proton + (S)-1-pyrroline-5-carboxylate + 0.448197 prot_standard -> NADP+ + L-Proline in the chloroplast. L-proline:NADP+ 5-oxidoreductase (reversible) (EC 1.5.1.2), no gene assigned. Rhea 14109, 14110; KEGG R01251; MetaNetX MNXR102302.
- NADP+ + L-Proline + 0.448197 prot_standard -> NADPH + 2 H+, proton + (S)-1-pyrroline-5-carboxylate in the chloroplast. L-proline:NADP+ 5-oxidoreductase (EC 1.5.1.2), no gene assigned. Rhea 14109, 14110; KEGG R01251; MetaNetX MNXR102302.
- Adenosine 5-triphosphate + H+, proton + N-Acetyl-L-glutamate + 0.04492 prot_G00913 -> Adenosine 5-diphosphate + N-Acetyl-L-glutamate 5-phosphate in the chloroplast. ATP:N-acetyl-L-glutamate 5-phosphotransferase (EC 2.7.2.8), encoded by ATAre_1_3G52430. Rhea 14629, 14630; KEGG R02649; MetaNetX MNXR95256.
- NADPH + N-Acetyl-L-glutamate 5-phosphate + 6.94374 prot_G00510 -> NADP+ + Orthophosphate + H+, proton + N-Acetyl-L-glutamate 5-semialdehyde in the chloroplast. N-acetyl-L-glutamate-5-semialdehyde:NADP+ 5-oxidoreductase (phosphrylating) (reversible) (EC 1.2.1.38), encoded by ATAre_1_2G19430. Rhea 21588, 21589; KEGG R03443; MetaNetX MNXR95530.
- H2O, water + H+, proton + (S)-1-pyrroline-5-carboxylate -> L-glutamic in the chloroplast. (spontaneous) (reversible), no gene assigned. Rhea 28234, 28235; KEGG R03314; MetaNetX MNXR153703.
- L-glutamic -> H2O, water + H+, proton + (S)-1-pyrroline-5-carboxylate in the chloroplast. (spontaneous), no gene assigned. Rhea 28234, 28235; KEGG R03314; MetaNetX MNXR153703.
- H2O, water + Glutamine + 5.08203 prot_G00591 -> Glutamate + Ammonia in the chloroplast. L-glutamine amidohydrolase (EC 1.4.7.1, 2.6.1.85, 6.3.4.2, 6.3.5.5), encoded by ATAre_1_2G39450. Rhea 15889, 15890; KEGG R00256; MetaNetX MNXR100030.
- H2O, water + Glutamine + 5.05549 prot_G01384 -> Glutamate + Ammonia in the chloroplast. L-glutamine amidohydrolase (EC 1.4.7.1, 2.6.1.85, 6.3.4.2, 6.3.5.5), encoded by ATAre_1_5G13010. Rhea 15889, 15890; KEGG R00256; MetaNetX MNXR100030.
- H2O, water + Glutamine + 6.92521 prot_G01422 -> Glutamate + Ammonia in the chloroplast. L-glutamine amidohydrolase (EC 1.4.7.1, 2.6.1.85, 6.3.4.2, 6.3.5.5), encoded by ATAre_1_5G51380. Rhea 15889, 15890; KEGG R00256; MetaNetX MNXR100030.
- H2O, water + N-Acetylornithine + 0.448197 prot_standard -> Acetate + L-Ornithine + H+, proton in the chloroplast. N2-acetyl-L-ornithine amidohydrolase (EC 3.5.1.14, 3.5.1.16), no gene assigned. Rhea 15941, 15942; KEGG R00669; MetaNetX MNXR95377. Evidence and GPR from Uniprot or BRENDA
- NADP+ + Orthophosphate + H+, proton + N-Acetyl-L-glutamate 5-semialdehyde + 6.94374 prot_G00510 -> NADPH + N-Acetyl-L-glutamate 5-phosphate in the chloroplast. N-acetyl-L-glutamate-5-semialdehyde:NADP+ 5-oxidoreductase (phosphrylating) (EC 1.2.1.38), encoded by ATAre_1_2G19430. Rhea 21588, 21589; KEGG R03443; MetaNetX MNXR95530.

Subsystem: Arginine and proline metabolism